Pathway: Bacterial secretion system - Marinomonas sp. RS-M-Aa-14
KEGG pathway mrsm03070
Organism: Marinomonas sp. RS-M-Aa-14 (Prokaryotes > Bacteria > other Gammaproteobacteria > Marinomonas)
The steps and any description are KEGG's general ones. This genome's genes are matched to them by orthology.
Only part of this genome's gene assignments is listed here.
Class: Environmental Information Processing > Membrane transport

Gram-negative bacteria secrete a wide range of proteins whose functions include biogenesis of organelles, such as pilli and flagella, nutrient acquisition, virulence, and efflux of drugs and other toxins. Six distinct secretion systems have been shown to mediate protein export through the inner and outer membranes of Gram-negative bacteria. These pathways are highly conserved throughout the Gram-negative bacterial species. In Gram-positive bacteria, secreted proteins are commonly translocated across the single membrane by the Sec pathway or the two-arginine (Tat) pathway.

## Genes
* secG (ACJ3XJ_11420): preprotein translocase subunit SecG [K03075]
